Butanoate metabolism in Arcanobacterium haemolyticum (strain ATCC 9345 / DSM 20595 / NBRC 15585 / NCTC 8452 / 11018)
Subsystem of Path2Models BMID000000141523, a genome-scale metabolic model of Arcanobacterium haemolyticum (strain ATCC 9345 / DSM 20595 / NBRC 15585 / NCTC 8452 / 11018). It holds 3 reactions and 7 genes.
The model assigns no subsystems; reactions are grouped by the KEGG pathway of their KEGG reaction, so a group may be only a fragment of its pathway. Arrows are two-way because the pipeline did not curate directions.

1. Succinate:ubiquinone oxidoreductase, EC 1.3.5.1
   succinate(2-) + Ubiquinone ⇌ Ubiquinol + fumarate(2-)  (intracellular)
   Genes: Arch_1330 or Arch_1331 or Arch_1332

2. Acetyl-CoA:formate C-acetyltransferase, EC 1.97.1.4, 2.3.1.54
   CoA + pyruvate ⇌ acetyl-CoA(4-) + formate  (intracellular)
   Genes: Arch_0430 or Arch_0718 or Arch_0736 or MetaCyc_GI54_444_MONOMER

3. pyruvate:ferredoxin 2-oxidoreductase (CoA-acetylating), EC 1.2.7.-, 1.2.7.1
   H(+) + CO(2) + reduced ferredoxin + acetyl-CoA(4-) ⇌ CoA + oxidized ferredoxin + pyruvate  (intracellular)
   Genes: Arch_0430 or Arch_0718 or Arch_0736

Genes: Arch_0430, Arch_0718, Arch_0736, MetaCyc_GI54_444_MONOMER, Arch_1330, Arch_1331, Arch_1332